2702.169 (emmamglass/Gardnerella_Pangenome): Carbon fixation in photosynthetic organisms
Organism: Gardnerella vaginalis
3 reactions and 4 genes.
The model file names no subsystems; reactions are grouped by the subsystem or pathway that their identifiers have in BiGG, VMH, KEGG or MetaCyc, so a group may be only a fragment of its pathway.
Gene identifiers with a prefix, such as gvg:HMPREF0421_20576, appear to be sequence matches in KEGG and can belong to other species.

reaction | equation | compartment | EC | gene rule | PMID
rxn15060_c: D-fructose-6-phosphate D-erythrose-4-phosphate-lyase (adding phosphate, acetyl-phosphate-forming) | 6-O-phosphonato-beta-D-fructofuranose + Phosphate => H2O + Acetylphosphate + D-Erythrose4-phosphate | cytosol | 4.1.2.22 | gvg:HMPREF0421_20576 | -
rxn31868_c: Sedoheptulose 1,7-Bisphosphate D-Glyceraldehyde-3-Phosphate-Lyase | Glycerone-phosphate + D-Erythrose4-phosphate <=> Sedoheptulose 1,7-bisphosphate | cytosol | 4.1.2.-, 4.1.2.13 | gvg:HMPREF0421_20056 | -
rxn31366_c: Transketolase, Putative | D-fructose-6-phosphate + Glyceraldehyde3-phosphate <=> D-Xylulose5-phosphate + D-Erythrose4-phosphate | cytosol | 2.2.1.1 | apv:Apar_0129 or gvh:HMPREF9231_0780 | -